Alcanivorax-pacificus (paromita98/RECONSTRUCTION-OF-GENOME-SCALE-METABOLIC-MODEL): glycerol-3-phosphate to fumarate electron transfer
Organism: Isoalcanivorax pacificus
13 reactions and 2 genes.

1. glycerol-3-phosphate dehydrogenase (menaquinone 7), EC 1.1.5.3
   Glycerol-3-phosphate + Menaquinone 7 -> Glycerone-phosphate + mql7  (cytosol)

2. sn-glycerol 3-phosphate:ubiquinone-8 oxidoreductase, EC 1.1.5.3
   Glycerol-3-phosphate + Ubiquinone-8 -> Glycerone-phosphate + Ubiquinol-8  (cytosol)

3. glycerol-3-phosphate dehydrogenase (methylmenaquinone 7), EC 1.1.5.3
   Glycerol-3-phosphate + methylmenaquinone 7 -> Glycerone-phosphate + methymenaquinol 7  (cytosol)

4. sn-glycerol 3-phosphate:ubiquinone oxidoreductase, EC 1.1.5.3
   Glycerol-3-phosphate + Q -> Glycerone-phosphate + QH2  (cytosol)

5. sn-glycerol 3-phosphate:quinone oxidoreductase, EC 1.1.5.3
   Glycerol-3-phosphate + Chinone -> Glycerone-phosphate + Quinol  (cytosol)

6. fumarate reductase, EC 1.3.5.1
   Fumarate + Menaquinol 8 -> Succinate + Menaquinone 8  (cytosol)
   Genes: NZ_CP004387_1_1780771_1782543 or NZ_CP004387_1_1782562_1783269

7. fumarate reductase complex (i.e. FRD, involved in anaerobic respiration, repressed in aerobic respiration), EC 1.3.5.1
   Succinate + Ubiquinone-8 -> Fumarate + Ubiquinol-8  (cytosol)
   Genes: NZ_CP004387_1_1780771_1782543 or NZ_CP004387_1_1782562_1783269

8. fumarate reductase, EC 1.3.5.1
   Fumarate + 2-Demethylmenaquinol 8 -> Succinate + 2-Demethylmenaquinone 8  (cytosol)
   Genes: NZ_CP004387_1_1780771_1782543 or NZ_CP004387_1_1782562_1783269

9. Succinic dehydrogenase, EC 1.3.5.1
   Succinate + Ubiquinone-6 -> Fumarate + Ubiquinol-6  (cytosol)
   Genes: NZ_CP004387_1_1780771_1782543 or NZ_CP004387_1_1782562_1783269

10. succinate dehydrogenase (menaquinol 7:0 proton), EC 1.3.5.1
   Fumarate [cytosol] + mql7 [extracellular space] <-> Succinate [cytosol] + Menaquinone 7 [extracellular space]
   Genes: NZ_CP004387_1_1780771_1782543 or NZ_CP004387_1_1782562_1783269

11. succinate dehydrogenase (methylmenaquinol 7: 0proton), EC 1.3.5.1
   Fumarate [cytosol] + methymenaquinol 7 [extracellular space] -> Succinate [cytosol] + methylmenaquinone 7 [extracellular space]
   Genes: NZ_CP004387_1_1780771_1782543 or NZ_CP004387_1_1782562_1783269

12. anaerobic glycerol-3-phosphate dehydrogenase, EC 1.1.5.3
   Glycerol-3-phosphate + 2-Demethylmenaquinone 8 -> Glycerone-phosphate + 2-Demethylmenaquinol 8  (cytosol)

13. glycerol-3-phosphate dehydrogenase (menaquinone-8), EC 1.1.5.3
   Glycerol-3-phosphate + Menaquinone 8 -> Glycerone-phosphate + Menaquinol 8  (cytosol)